One subsystem of Male whole body metabolic reconstruction, Harvey. (Digital-Metabolic-Twin-Centre/gpuGEM), a genome-scale metabolic model of Homo sapiens: 47122 reactions and 439 genes (part 175 of 230).
The model file names no subsystems; reactions are grouped by the subsystem or pathway that their identifiers have in BiGG, VMH, KEGG or MetaCyc, so a group may be only a fragment of its pathway.

reaction | equation | compartment | EC | gene rule | PMID
Brain_EX_34hpp(e)_[csf] | Brain_34hpp [extracellular space] ⇌ 34hpp [csf] | several | - | - | -
BBB_34HPP[CSF]exp | 34hpp [csf] → 34hpp [bc] | several | - | - | -
Agland_EX_34hpp(e)_[bc] | Agland_34hpp [extracellular space] ⇌ 34hpp [bc] | several | - | - | -
Liver_EX_3mob(e)_[bc] | Liver_3mob [extracellular space] ⇌ 3mob [bc] | several | - | - | -
Kidney_EX_3mob(e)_[bc] | 3mob [bc] → Kidney_3mob [extracellular space] | several | - | - | -
Kidney_EX_3mob(e)_[u] | Kidney_3mob [extracellular space] → 3mob [compartment u] | several | - | - | -
Kidney_EX_3mob(e)_[bcK] | Kidney_3mob [extracellular space] → Kidney_3mob [bcK] | several | - | - | -
Kidney_EX_3mob[bcK]_[bc] | Kidney_3mob [bcK] → 3mob [bc] | several | - | - | -
Platelet_EX_3mob(e)_[bc] | Platelet_3mob [extracellular space] ⇌ 3mob [bc] | several | - | - | -
BBB_3MOB[CSF]upt | 3mob [bc] → 3mob [csf] | several | - | - | -
BBB_3MOB[CSF]exp | 3mob [csf] → 3mob [bc] | several | - | - | -
Retina_EX_3mob(e)_[bc] | Retina_3mob [extracellular space] ⇌ 3mob [bc] | several | - | - | -
Liver_EX_3mop(e)_[bc] | Liver_3mop [extracellular space] ⇌ 3mop [bc] | several | - | - | -
Kidney_EX_3mop(e)_[bc] | 3mop [bc] → Kidney_3mop [extracellular space] | several | - | - | -
Kidney_EX_3mop(e)_[u] | Kidney_3mop [extracellular space] → 3mop [compartment u] | several | - | - | -
Kidney_EX_3mop(e)_[bcK] | Kidney_3mop [extracellular space] → Kidney_3mop [bcK] | several | - | - | -
Kidney_EX_3mop[bcK]_[bc] | Kidney_3mop [bcK] → 3mop [bc] | several | - | - | -
Retina_EX_3mop(e)_[bc] | Retina_3mop [extracellular space] ⇌ 3mop [bc] | several | - | - | -
BBB_3MOP[CSF]upt | 3mop [bc] → 3mop [csf] | several | - | - | -
BBB_3MOP[CSF]exp | 3mop [csf] → 3mop [bc] | several | - | - | -
Liver_EX_4mop(e)_[bc] | Liver_4mop [extracellular space] ⇌ 4mop [bc] | several | - | - | -
Gall_EX_4mop(e)_[bc] | 4mop [bc] → Gall_4mop [extracellular space] | several | - | - | -
Gall_4MOPte | Gall_4mop [extracellular space] ⇌ Gall_4mop [cytosol] | several | - | - | -
Kidney_EX_4mop(e)_[bc] | 4mop [bc] → Kidney_4mop [extracellular space] | several | - | - | -
Kidney_EX_4mop(e)_[u] | Kidney_4mop [extracellular space] → 4mop [compartment u] | several | - | - | -
Kidney_EX_4mop(e)_[bcK] | Kidney_4mop [extracellular space] → Kidney_4mop [bcK] | several | - | - | -
Kidney_EX_4mop[bcK]_[bc] | Kidney_4mop [bcK] → 4mop [bc] | several | - | - | -
Retina_EX_4mop(e)_[bc] | Retina_4mop [extracellular space] ⇌ 4mop [bc] | several | - | - | -
Agland_EX_4mop(e)_[bc] | Agland_4mop [extracellular space] ⇌ 4mop [bc] | several | - | - | -
RBC_EX_4mop(e)_[bc] | RBC_4mop [extracellular space] ⇌ 4mop [bc] | several | - | - | -
BBB_4MOP[CSF]upt | 4mop [bc] → 4mop [csf] | several | - | - | -
BBB_4MOP[CSF]exp | 4mop [csf] → 4mop [bc] | several | - | - | -
Stomach_EX_4mop(e)_[bc] | Stomach_4mop [extracellular space] ⇌ 4mop [bc] | several | - | - | -
Monocyte_EX_4mop(e)_[bc] | Monocyte_4mop [extracellular space] ⇌ 4mop [bc] | several | - | - | -
Liver_EX_5mta(e)_[bc] | Liver_5mta [extracellular space] ⇌ 5mta [bc] | several | - | - | -
Kidney_EX_5mta(e)_[bc] | 5mta [bc] → Kidney_5mta [extracellular space] | several | - | - | -
Kidney_EX_5mta(e)_[u] | Kidney_5mta [extracellular space] → 5mta [compartment u] | several | - | - | -
Kidney_EX_5mta(e)_[bcK] | Kidney_5mta [extracellular space] → Kidney_5mta [bcK] | several | - | - | -
Kidney_EX_5mta[bcK]_[bc] | Kidney_5mta [bcK] → 5mta [bc] | several | - | - | -
Spleen_EX_5mta(e)_[bc] | Spleen_5mta [extracellular space] ⇌ 5mta [bc] | several | - | - | -
Muscle_EX_5mta(e)_[bc] | Muscle_5mta [extracellular space] ⇌ 5mta [bc] | several | - | - | -
Skin_EX_5mta(e)_[bc] | Skin_5mta [extracellular space] ⇌ 5mta [bc] | several | - | - | -
Adipocytes_EX_5mta(e)_[bc] | Adipocytes_5mta [extracellular space] ⇌ 5mta [bc] | several | - | - | -
Thyroidgland_EX_5mta(e)_[bc] | Thyroidgland_5mta [extracellular space] ⇌ 5mta [bc] | several | - | - | -
Pthyroidgland_EX_5mta(e)_[bc] | Pthyroidgland_5mta [extracellular space] ⇌ 5mta [bc] | several | - | - | -
Stomach_EX_5mta(e)_[bc] | Stomach_5mta [extracellular space] ⇌ 5mta [bc] | several | - | - | -
RBC_EX_5mta(e)_[bc] | RBC_5mta [extracellular space] ⇌ 5mta [bc] | several | - | - | -
Liver_EX_5oxpro(e)_[bc] | Liver_5oxpro [extracellular space] ⇌ 5oxpro [bc] | several | - | - | -
Pancreas_EX_5oxpro(e)_[bc] | 5oxpro [bc] → Pancreas_5oxpro [extracellular space] | several | - | - | -
Lung_EX_5oxpro(e)_[bc] | Lung_5oxpro [extracellular space] ⇌ 5oxpro [bc] | several | - | - | -
Muscle_EX_5oxpro(e)_[bc] | Muscle_5oxpro [extracellular space] ⇌ 5oxpro [bc] | several | - | - | -
Skin_EX_5oxpro(e)_[bc] | Skin_5oxpro [extracellular space] ⇌ 5oxpro [bc] | several | - | - | -
Thyroidgland_EX_5oxpro(e)_[bc] | Thyroidgland_5oxpro [extracellular space] ⇌ 5oxpro [bc] | several | - | - | -
Bcells_EX_5oxpro(e)_[bc] | Bcells_5oxpro [extracellular space] ⇌ 5oxpro [bc] | several | - | - | -
CD4Tcells_EX_5oxpro(e)_[bc] | CD4Tcells_5oxpro [extracellular space] ⇌ 5oxpro [bc] | several | - | - | -
Nkcells_EX_5oxpro(e)_[bc] | Nkcells_5oxpro [extracellular space] ⇌ 5oxpro [bc] | several | - | - | -
Kidney_EX_5oxpro(e)_[bc] | 5oxpro [bc] → Kidney_5oxpro [extracellular space] | several | - | - | -
Kidney_EX_5oxpro(e)_[u] | Kidney_5oxpro [extracellular space] → 5oxpro [compartment u] | several | - | - | -
Kidney_EX_5oxpro(e)_[bcK] | Kidney_5oxpro [extracellular space] → Kidney_5oxpro [bcK] | several | - | - | -
Kidney_EX_5oxpro[bcK]_[bc] | Kidney_5oxpro [bcK] → 5oxpro [bc] | several | - | - | -
BBB_5OXPRO[CSF]upt | 5oxpro [bc] → 5oxpro [csf] | several | - | - | -
BBB_5OXPRO[CSF]exp | 5oxpro [csf] → 5oxpro [bc] | several | - | - | -
Spleen_EX_5oxpro(e)_[bc] | Spleen_5oxpro [extracellular space] ⇌ 5oxpro [bc] | several | - | - | -
Stomach_EX_5oxpro(e)_[bc] | Stomach_5oxpro [extracellular space] ⇌ 5oxpro [bc] | several | - | - | -
Monocyte_EX_5oxpro(e)_[bc] | Monocyte_5oxpro [extracellular space] ⇌ 5oxpro [bc] | several | - | - | -
Liver_EX_ahcys(e)_[bc] | Liver_ahcys [extracellular space] ⇌ ahcys [bc] | several | - | - | -
Kidney_EX_ahcys(e)_[bc] | ahcys [bc] → Kidney_ahcys [extracellular space] | several | - | - | -
Kidney_AHCYSte | Kidney_ahcys [extracellular space] ⇌ Kidney_ahcys [cytosol] | several | - | - | -
Kidney_AMETt2m | Kidney_amet [cytosol] + Kidney_ahcys [mitochondrion] ⇌ Kidney_ahcys [cytosol] + Kidney_amet [mitochondrion] | several | - | SLC25A26 or SLC25A26 or SLC25A26 | -
Kidney_EX_ahcys(e)_[u] | Kidney_ahcys [extracellular space] → ahcys [compartment u] | several | - | - | -
Kidney_EX_ahcys(e)_[bcK] | Kidney_ahcys [extracellular space] → Kidney_ahcys [bcK] | several | - | - | -
Kidney_EX_ahcys[bcK]_[bc] | Kidney_ahcys [bcK] → ahcys [bc] | several | - | - | -
Spleen_EX_ahcys(e)_[bc] | Spleen_ahcys [extracellular space] ⇌ ahcys [bc] | several | - | - | -
Lung_EX_ahcys(e)_[bc] | Lung_ahcys [extracellular space] ⇌ ahcys [bc] | several | - | - | -
Skin_EX_ahcys(e)_[bc] | Skin_ahcys [extracellular space] ⇌ ahcys [bc] | several | - | - | -
BBB_AHCYS[CSF]upt | ahcys [bc] → ahcys [csf] | several | - | - | -
BBB_AHCYS[CSF]exp | ahcys [csf] → ahcys [bc] | several | - | - | -
Heart_EX_ahcys(e)_[bc] | Heart_ahcys [extracellular space] ⇌ ahcys [bc] | several | - | - | -
Agland_EX_ahcys(e)_[bc] | Agland_ahcys [extracellular space] ⇌ ahcys [bc] | several | - | - | -
Urinarybladder_EX_ahcys(e)_[bc] | Urinarybladder_ahcys [extracellular space] ⇌ ahcys [bc] | several | - | - | -
Scord_EX_ahcys(e)_[csf] | Scord_ahcys [extracellular space] ⇌ ahcys [csf] | several | - | - | -
Liver_EX_cbasp(e)_[bc] | Liver_cbasp [extracellular space] ⇌ cbasp [bc] | several | - | - | -
Colon_EX_cbasp(e)_[bc] | cbasp [bc] → Colon_cbasp [extracellular space] | several | - | - | -
Colon_CBASPte | Colon_cbasp [extracellular space] ⇌ Colon_cbasp [cytosol] | several | - | - | -
Lung_EX_cbasp(e)_[bc] | Lung_cbasp [extracellular space] ⇌ cbasp [bc] | several | - | - | -
Thyroidgland_EX_cbasp(e)_[bc] | Thyroidgland_cbasp [extracellular space] ⇌ cbasp [bc] | several | - | - | -
Pthyroidgland_EX_cbasp(e)_[bc] | Pthyroidgland_cbasp [extracellular space] ⇌ cbasp [bc] | several | - | - | -
Testis_EX_cbasp(e)_[bc] | Testis_cbasp [extracellular space] ⇌ cbasp [bc] | several | - | - | -
Monocyte_EX_cbasp(e)_[bc] | Monocyte_cbasp [extracellular space] ⇌ cbasp [bc] | several | - | - | -
RBC_EX_cbasp(e)_[bc] | RBC_cbasp [extracellular space] ⇌ cbasp [bc] | several | - | - | -
Kidney_EX_cbasp(e)_[bc] | cbasp [bc] → Kidney_cbasp [extracellular space] | several | - | - | -
Kidney_EX_cbasp(e)_[bcK] | Kidney_cbasp [extracellular space] → Kidney_cbasp [bcK] | several | - | - | -
Kidney_EX_cbasp[bcK]_[bc] | Kidney_cbasp [bcK] → cbasp [bc] | several | - | - | -
Kidney_EX_cbasp(e)_[u] | Kidney_cbasp [extracellular space] → cbasp [compartment u] | several | - | - | -
Liver_EX_idour(e)_[bc] | Liver_idour [extracellular space] ⇌ idour [bc] | several | - | - | -
Kidney_EX_idour(e)_[bc] | idour [bc] → Kidney_idour [extracellular space] | several | - | - | -
Kidney_IDOURte | Kidney_idour [extracellular space] ⇌ Kidney_idour [cytosol] | several | - | - | -
Kidney_EX_idour(e)_[u] | Kidney_idour [extracellular space] → idour [compartment u] | several | - | - | -
Kidney_EX_idour(e)_[bcK] | Kidney_idour [extracellular space] → Kidney_idour [bcK] | several | - | - | -
Kidney_EX_idour[bcK]_[bc] | Kidney_idour [bcK] → idour [bc] | several | - | - | -
Spleen_EX_idour(e)_[bc] | Spleen_idour [extracellular space] ⇌ idour [bc] | several | - | - | -
BBB_IDOUR[CSF]upt | idour [bc] → idour [csf] | several | - | - | -
Brain_EX_idour(e)_[csf] | Brain_idour [extracellular space] ⇌ idour [csf] | several | - | - | -
Scord_EX_idour(e)_[csf] | Scord_idour [extracellular space] ⇌ idour [csf] | several | - | - | -
BBB_IDOUR[CSF]exp | idour [csf] → idour [bc] | several | - | - | -
Lung_EX_idour(e)_[bc] | Lung_idour [extracellular space] ⇌ idour [bc] | several | - | - | -
Muscle_EX_idour(e)_[bc] | Muscle_idour [extracellular space] ⇌ idour [bc] | several | - | - | -
Skin_EX_idour(e)_[bc] | Skin_idour [extracellular space] ⇌ idour [bc] | several | - | - | -
Heart_EX_idour(e)_[bc] | Heart_idour [extracellular space] ⇌ idour [bc] | several | - | - | -
Agland_EX_idour(e)_[bc] | Agland_idour [extracellular space] ⇌ idour [bc] | several | - | - | -
Urinarybladder_EX_idour(e)_[bc] | Urinarybladder_idour [extracellular space] ⇌ idour [bc] | several | - | - | -
Thyroidgland_EX_idour(e)_[bc] | Thyroidgland_idour [extracellular space] ⇌ idour [bc] | several | - | - | -
Pthyroidgland_EX_idour(e)_[bc] | Pthyroidgland_idour [extracellular space] ⇌ idour [bc] | several | - | - | -
Stomach_EX_idour(e)_[bc] | Stomach_idour [extracellular space] ⇌ idour [bc] | several | - | - | -
Testis_EX_idour(e)_[bc] | Testis_idour [extracellular space] ⇌ idour [bc] | several | - | - | -
Prostate_EX_idour(e)_[bc] | Prostate_idour [extracellular space] ⇌ idour [bc] | several | - | - | -
CD4Tcells_EX_idour(e)_[bc] | CD4Tcells_idour [extracellular space] ⇌ idour [bc] | several | - | - | -
Nkcells_EX_idour(e)_[bc] | Nkcells_idour [extracellular space] ⇌ idour [bc] | several | - | - | -
Monocyte_EX_idour(e)_[bc] | Monocyte_idour [extracellular space] ⇌ idour [bc] | several | - | - | -
Platelet_EX_idour(e)_[bc] | Platelet_idour [extracellular space] ⇌ idour [bc] | several | - | - | -
Liver_EX_5hoxindoa(e)_[bc] | Liver_5hoxindoa [extracellular space] ⇌ 5hoxindoa [bc] | several | - | - | -
Colon_EX_5hoxindoa(e)_[bc] | 5hoxindoa [bc] → Colon_5hoxindoa [extracellular space] | several | - | - | -
Kidney_EX_5hoxindoa(e)_[bc] | 5hoxindoa [bc] → Kidney_5hoxindoa [extracellular space] | several | - | - | -
Kidney_EX_5hoxindoa(e)_[u] | Kidney_5hoxindoa [extracellular space] → 5hoxindoa [compartment u] | several | - | - | -
Kidney_EX_5hoxindoa(e)_[bcK] | Kidney_5hoxindoa [extracellular space] → Kidney_5hoxindoa [bcK] | several | - | - | -
Kidney_EX_5hoxindoa[bcK]_[bc] | Kidney_5hoxindoa [bcK] → 5hoxindoa [bc] | several | - | - | -
Adipocytes_EX_5hoxindoa(e)_[bc] | Adipocytes_5hoxindoa [extracellular space] ⇌ 5hoxindoa [bc] | several | - | - | -
BBB_5HOXINDOA[CSF]upt | 5hoxindoa [bc] → 5hoxindoa [csf] | several | - | - | -
BBB_5HOXINDOA[CSF]exp | 5hoxindoa [csf] → 5hoxindoa [bc] | several | - | - | -
Liver_EX_dcmp(e)_[bc] | Liver_dcmp [extracellular space] ⇌ DCMP C9H12N3O7P [bc] | several | - | - | -
Gall_EX_dcmp(e)_[bc] | DCMP C9H12N3O7P [bc] → Gall_dcmp [extracellular space] | several | - | - | -
Gall_DCMPtr | Gall_dcmp [extracellular space] ⇌ Gall_dcmp [cytosol] | several | - | - | -
Gall_DCMPtr[bdG] | Gall_dcmp [bdG] ⇌ Gall_dcmp [cytosol] | several | - | - | -
Gall_DCMPtm | Gall_dcmp [mitochondrion] ⇌ Gall_dcmp [cytosol] | several | - | - | -
Pancreas_EX_dcmp(e)_[bc] | DCMP C9H12N3O7P [bc] → Pancreas_dcmp [extracellular space] | several | - | - | -
Pancreas_DCMPtr | Pancreas_dcmp [extracellular space] ⇌ Pancreas_dcmp [cytosol] | several | - | - | -
Pancreas_DCMPtm | Pancreas_dcmp [mitochondrion] ⇌ Pancreas_dcmp [cytosol] | several | - | - | -
Skin_EX_dcmp(e)_[bc] | Skin_dcmp [extracellular space] ⇌ DCMP C9H12N3O7P [bc] | several | - | - | -
Adipocytes_EX_dcmp(e)_[bc] | Adipocytes_dcmp [extracellular space] ⇌ DCMP C9H12N3O7P [bc] | several | - | - | -
Urinarybladder_EX_dcmp(e)_[bc] | Urinarybladder_dcmp [extracellular space] ⇌ DCMP C9H12N3O7P [bc] | several | - | - | -
Thyroidgland_EX_dcmp(e)_[bc] | Thyroidgland_dcmp [extracellular space] ⇌ DCMP C9H12N3O7P [bc] | several | - | - | -
Pthyroidgland_EX_dcmp(e)_[bc] | Pthyroidgland_dcmp [extracellular space] ⇌ DCMP C9H12N3O7P [bc] | several | - | - | -
Stomach_EX_dcmp(e)_[bc] | Stomach_dcmp [extracellular space] ⇌ DCMP C9H12N3O7P [bc] | several | - | - | -
Testis_EX_dcmp(e)_[bc] | Testis_dcmp [extracellular space] ⇌ DCMP C9H12N3O7P [bc] | several | - | - | -
Prostate_EX_dcmp(e)_[bc] | Prostate_dcmp [extracellular space] ⇌ DCMP C9H12N3O7P [bc] | several | - | - | -
Bcells_EX_dcmp(e)_[bc] | Bcells_dcmp [extracellular space] ⇌ DCMP C9H12N3O7P [bc] | several | - | - | -
CD4Tcells_EX_dcmp(e)_[bc] | CD4Tcells_dcmp [extracellular space] ⇌ DCMP C9H12N3O7P [bc] | several | - | - | -
Nkcells_EX_dcmp(e)_[bc] | Nkcells_dcmp [extracellular space] ⇌ DCMP C9H12N3O7P [bc] | several | - | - | -
Monocyte_EX_dcmp(e)_[bc] | Monocyte_dcmp [extracellular space] ⇌ DCMP C9H12N3O7P [bc] | several | - | - | -
Platelet_EX_dcmp(e)_[bc] | Platelet_dcmp [extracellular space] ⇌ DCMP C9H12N3O7P [bc] | several | - | - | -
RBC_EX_dcmp(e)_[bc] | RBC_dcmp [extracellular space] ⇌ DCMP C9H12N3O7P [bc] | several | - | - | -
Kidney_EX_dcmp(e)_[bc] | DCMP C9H12N3O7P [bc] → Kidney_dcmp [extracellular space] | several | - | - | -
Kidney_EX_dcmp(e)_[bcK] | Kidney_dcmp [extracellular space] → Kidney_dcmp [bcK] | several | - | - | -
Kidney_EX_dcmp[bcK]_[bc] | Kidney_dcmp [bcK] → DCMP C9H12N3O7P [bc] | several | - | - | -
BBB_DCMP[CSF]upt | DCMP C9H12N3O7P [bc] → DCMP C9H12N3O7P [csf] | several | - | - | -
BBB_DCMP[CSF]exp | DCMP C9H12N3O7P [csf] → DCMP C9H12N3O7P [bc] | several | - | - | -
Spleen_EX_dcmp(e)_[bc] | Spleen_dcmp [extracellular space] ⇌ DCMP C9H12N3O7P [bc] | several | - | - | -
Lung_EX_dcmp(e)_[bc] | Lung_dcmp [extracellular space] ⇌ DCMP C9H12N3O7P [bc] | several | - | - | -
Muscle_EX_dcmp(e)_[bc] | Muscle_dcmp [extracellular space] ⇌ DCMP C9H12N3O7P [bc] | several | - | - | -
Retina_EX_dcmp(e)_[bc] | Retina_dcmp [extracellular space] ⇌ DCMP C9H12N3O7P [bc] | several | - | - | -
Agland_EX_dcmp(e)_[bc] | Agland_dcmp [extracellular space] ⇌ DCMP C9H12N3O7P [bc] | several | - | - | -
Brain_EX_dcmp(e)_[csf] | Brain_dcmp [extracellular space] ⇌ DCMP C9H12N3O7P [csf] | several | - | - | -
Scord_EX_dcmp(e)_[csf] | Scord_dcmp [extracellular space] ⇌ DCMP C9H12N3O7P [csf] | several | - | - | -
Kidney_EX_dcmp(e)_[u] | Kidney_dcmp [extracellular space] → DCMP C9H12N3O7P [compartment u] | several | - | - | -
Liver_EX_ethamp(e)_[bc] | Liver_ethamp [extracellular space] ⇌ ethamp [bc] | several | - | - | -
Pancreas_EX_ethamp(e)_[bc] | ethamp [bc] → Pancreas_ethamp [extracellular space] | several | - | - | -
Pancreas_ETHAMPtr | Pancreas_ethamp [extracellular space] ⇌ Pancreas_ethamp [cytosol] | several | - | - | -
Kidney_EX_ethamp(e)_[bc] | ethamp [bc] → Kidney_ethamp [extracellular space] | several | - | - | -
Kidney_ETHAMPtr | Kidney_ethamp [extracellular space] ⇌ Kidney_ethamp [cytosol] | several | - | - | -
Kidney_EX_ethamp(e)_[u] | Kidney_ethamp [extracellular space] → ethamp [compartment u] | several | - | - | -
Kidney_EX_ethamp(e)_[bcK] | Kidney_ethamp [extracellular space] → Kidney_ethamp [bcK] | several | - | - | -
Kidney_EX_ethamp[bcK]_[bc] | Kidney_ethamp [bcK] → ethamp [bc] | several | - | - | -
BBB_ETHAMP[CSF]upt | ethamp [bc] → ethamp [csf] | several | - | - | -
Brain_EX_ethamp(e)_[csf] | Brain_ethamp [extracellular space] ⇌ ethamp [csf] | several | - | - | -
Scord_EX_ethamp(e)_[csf] | Scord_ethamp [extracellular space] ⇌ ethamp [csf] | several | - | - | -
BBB_ETHAMP[CSF]exp | ethamp [csf] → ethamp [bc] | several | - | - | -
Muscle_EX_ethamp(e)_[bc] | Muscle_ethamp [extracellular space] ⇌ ethamp [bc] | several | - | - | -
Adipocytes_EX_ethamp(e)_[bc] | Adipocytes_ethamp [extracellular space] ⇌ ethamp [bc] | several | - | - | -
Heart_EX_ethamp(e)_[bc] | Heart_ethamp [extracellular space] ⇌ ethamp [bc] | several | - | - | -
Urinarybladder_EX_ethamp(e)_[bc] | Urinarybladder_ethamp [extracellular space] ⇌ ethamp [bc] | several | - | - | -
Thyroidgland_EX_ethamp(e)_[bc] | Thyroidgland_ethamp [extracellular space] ⇌ ethamp [bc] | several | - | - | -
Pthyroidgland_EX_ethamp(e)_[bc] | Pthyroidgland_ethamp [extracellular space] ⇌ ethamp [bc] | several | - | - | -
Testis_EX_ethamp(e)_[bc] | Testis_ethamp [extracellular space] ⇌ ethamp [bc] | several | - | - | -
Prostate_EX_ethamp(e)_[bc] | Prostate_ethamp [extracellular space] ⇌ ethamp [bc] | several | - | - | -
Bcells_EX_ethamp(e)_[bc] | Bcells_ethamp [extracellular space] ⇌ ethamp [bc] | several | - | - | -
CD4Tcells_EX_ethamp(e)_[bc] | CD4Tcells_ethamp [extracellular space] ⇌ ethamp [bc] | several | - | - | -
Nkcells_EX_ethamp(e)_[bc] | Nkcells_ethamp [extracellular space] ⇌ ethamp [bc] | several | - | - | -
Monocyte_EX_ethamp(e)_[bc] | Monocyte_ethamp [extracellular space] ⇌ ethamp [bc] | several | - | - | -
Platelet_EX_ethamp(e)_[bc] | Platelet_ethamp [extracellular space] ⇌ ethamp [bc] | several | - | - | -
RBC_EX_ethamp(e)_[bc] | RBC_ethamp [extracellular space] ⇌ ethamp [bc] | several | - | - | -
Lung_EX_ethamp(e)_[bc] | Lung_ethamp [extracellular space] ⇌ ethamp [bc] | several | - | - | -
Liver_EX_g3pc(e)_[bc] | Liver_g3pc [extracellular space] ⇌ g3pc [bc] | several | - | - | -
Gall_EX_g3pc(e)_[bc] | g3pc [bc] → Gall_g3pc [extracellular space] | several | - | - | -
Gall_G3PCtr | Gall_g3pc [extracellular space] ⇌ Gall_g3pc [cytosol] | several | - | - | -
Pancreas_EX_g3pc(e)_[bc] | g3pc [bc] → Pancreas_g3pc [extracellular space] | several | - | - | -
Pancreas_G3PCtr | Pancreas_g3pc [extracellular space] ⇌ Pancreas_g3pc [cytosol] | several | - | - | -
Lung_EX_g3pc(e)_[bc] | Lung_g3pc [extracellular space] ⇌ g3pc [bc] | several | - | - | -
Muscle_EX_g3pc(e)_[bc] | Muscle_g3pc [extracellular space] ⇌ g3pc [bc] | several | - | - | -
Skin_EX_g3pc(e)_[bc] | Skin_g3pc [extracellular space] ⇌ g3pc [bc] | several | - | - | -
Adipocytes_EX_g3pc(e)_[bc] | Adipocytes_g3pc [extracellular space] ⇌ g3pc [bc] | several | - | - | -
Retina_EX_g3pc(e)_[bc] | Retina_g3pc [extracellular space] ⇌ g3pc [bc] | several | - | - | -
Heart_EX_g3pc(e)_[bc] | Heart_g3pc [extracellular space] ⇌ g3pc [bc] | several | - | - | -
Urinarybladder_EX_g3pc(e)_[bc] | Urinarybladder_g3pc [extracellular space] ⇌ g3pc [bc] | several | - | - | -
Thyroidgland_EX_g3pc(e)_[bc] | Thyroidgland_g3pc [extracellular space] ⇌ g3pc [bc] | several | - | - | -
Pthyroidgland_EX_g3pc(e)_[bc] | Pthyroidgland_g3pc [extracellular space] ⇌ g3pc [bc] | several | - | - | -
Stomach_EX_g3pc(e)_[bc] | Stomach_g3pc [extracellular space] ⇌ g3pc [bc] | several | - | - | -
Testis_EX_g3pc(e)_[bc] | Testis_g3pc [extracellular space] ⇌ g3pc [bc] | several | - | - | -
Prostate_EX_g3pc(e)_[bc] | Prostate_g3pc [extracellular space] ⇌ g3pc [bc] | several | - | - | -
Bcells_EX_g3pc(e)_[bc] | Bcells_g3pc [extracellular space] ⇌ g3pc [bc] | several | - | - | -
CD4Tcells_EX_g3pc(e)_[bc] | CD4Tcells_g3pc [extracellular space] ⇌ g3pc [bc] | several | - | - | -
Nkcells_EX_g3pc(e)_[bc] | Nkcells_g3pc [extracellular space] ⇌ g3pc [bc] | several | - | - | -
Monocyte_EX_g3pc(e)_[bc] | Monocyte_g3pc [extracellular space] ⇌ g3pc [bc] | several | - | - | -
Platelet_EX_g3pc(e)_[bc] | Platelet_g3pc [extracellular space] ⇌ g3pc [bc] | several | - | - | -
RBC_EX_g3pc(e)_[bc] | RBC_g3pc [extracellular space] ⇌ g3pc [bc] | several | - | - | -
Kidney_EX_g3pc(e)_[bc] | g3pc [bc] → Kidney_g3pc [extracellular space] | several | - | - | -
Kidney_EX_g3pc(e)_[bcK] | Kidney_g3pc [extracellular space] → Kidney_g3pc [bcK] | several | - | - | -
Kidney_EX_g3pc[bcK]_[bc] | Kidney_g3pc [bcK] → g3pc [bc] | several | - | - | -
BBB_G3PC[CSF]upt | g3pc [bc] → g3pc [csf] | several | - | - | -
BBB_G3PC[CSF]exp | g3pc [csf] → g3pc [bc] | several | - | - | -
Scord_EX_g3pc(e)_[csf] | Scord_g3pc [extracellular space] ⇌ g3pc [csf] | several | - | - | -
Kidney_EX_g3pc(e)_[u] | Kidney_g3pc [extracellular space] → g3pc [compartment u] | several | - | - | -
Liver_EX_glyald(e)_[bc] | Liver_glyald [extracellular space] ⇌ glyald [bc] | several | - | - | -
Pancreas_EX_glyald(e)_[bc] | glyald [bc] → Pancreas_glyald [extracellular space] | several | - | - | -
Kidney_EX_glyald(e)_[bc] | glyald [bc] → Kidney_glyald [extracellular space] | several | - | - | -
Kidney_EX_glyald(e)_[u] | Kidney_glyald [extracellular space] → glyald [compartment u] | several | - | - | -
Kidney_EX_glyald(e)_[bcK] | Kidney_glyald [extracellular space] → Kidney_glyald [bcK] | several | - | - | -
Kidney_EX_glyald[bcK]_[bc] | Kidney_glyald [bcK] → glyald [bc] | several | - | - | -
Urinarybladder_EX_glyald(e)_[bc] | Urinarybladder_glyald [extracellular space] ⇌ glyald [bc] | several | - | - | -
RBC_EX_glyald(e)_[bc] | RBC_glyald [extracellular space] ⇌ glyald [bc] | several | - | - | -
Muscle_EX_glyald(e)_[bc] | Muscle_glyald [extracellular space] ⇌ glyald [bc] | several | - | - | -
Liver_EX_Lkynr(e)_[bc] | Liver_Lkynr [extracellular space] ⇌ Lkynr [bc] | several | - | - | -
Gall_EX_Lkynr(e)_[bc] | Lkynr [bc] → Gall_Lkynr [extracellular space] | several | - | - | -
Gall_LKYNRtr | Gall_Lkynr [extracellular space] ⇌ Gall_Lkynr [cytosol] | several | - | SLC43A1 or SLC43A2 | -
Gall_LKYNRtr[bdG] | Gall_Lkynr [cytosol] → Gall_Lkynr [bdG] | several | - | SLC43A1 or SLC43A2 | -
Gall_EX_Lkynr[bdG]_[bd] | Gall_Lkynr [bdG] → Lkynr [bd] | several | - | - | -
BileDuct_EX_Lkynr[bd]_[luSI] | Lkynr [bd] → Lkynr [luSI] | several | - | - | - Closed in the default model.
SI_EX_Lkynr[luSI]_[luLI] | Lkynr [luSI] → Lkynr [luLI] | several | - | - | -
LI_EX_Lkynr[luLI]_[fe] | Lkynr [luLI] → Lkynr [fe] | several | - | - | -
Colon_EX_Lkynr[luC]_[luLI] | Lkynr [luLI] → Colon_Lkynr [luC] | several | - | - | -
Kidney_EX_Lkynr(e)_[bc] | Lkynr [bc] → Kidney_Lkynr [extracellular space] | several | - | - | -
Kidney_EX_Lkynr(e)_[u] | Kidney_Lkynr [extracellular space] → Lkynr [compartment u] | several | - | - | -
Kidney_EX_Lkynr(e)_[bcK] | Kidney_Lkynr [extracellular space] → Kidney_Lkynr [bcK] | several | - | - | -
Kidney_EX_Lkynr[bcK]_[bc] | Kidney_Lkynr [bcK] → Lkynr [bc] | several | - | - | -
Spleen_EX_Lkynr(e)_[bc] | Spleen_Lkynr [extracellular space] ⇌ Lkynr [bc] | several | - | - | -
Muscle_EX_Lkynr(e)_[bc] | Muscle_Lkynr [extracellular space] ⇌ Lkynr [bc] | several | - | - | -
Retina_EX_Lkynr(e)_[bc] | Retina_Lkynr [extracellular space] ⇌ Lkynr [bc] | several | - | - | -
Heart_EX_Lkynr(e)_[bc] | Heart_Lkynr [extracellular space] ⇌ Lkynr [bc] | several | - | - | -
Agland_EX_Lkynr(e)_[bc] | Agland_Lkynr [extracellular space] ⇌ Lkynr [bc] | several | - | - | -
Stomach_EX_Lkynr(e)_[bc] | Stomach_Lkynr [extracellular space] ⇌ Lkynr [bc] | several | - | - | -
Testis_EX_Lkynr(e)_[bc] | Testis_Lkynr [extracellular space] ⇌ Lkynr [bc] | several | - | - | -
Prostate_EX_Lkynr(e)_[bc] | Prostate_Lkynr [extracellular space] ⇌ Lkynr [bc] | several | - | - | -
Bcells_EX_Lkynr(e)_[bc] | Bcells_Lkynr [extracellular space] ⇌ Lkynr [bc] | several | - | - | -
CD4Tcells_EX_Lkynr(e)_[bc] | CD4Tcells_Lkynr [extracellular space] ⇌ Lkynr [bc] | several | - | - | -
Monocyte_EX_Lkynr(e)_[bc] | Monocyte_Lkynr [extracellular space] ⇌ Lkynr [bc] | several | - | - | -
BBB_LKYNR[CSF]upt | Lkynr [bc] → Lkynr [csf] | several | - | - | -
BBB_LKYNR[CSF]exp | Lkynr [csf] → Lkynr [bc] | several | - | - | -
RBC_EX_Lkynr(e)_[bc] | RBC_Lkynr [extracellular space] ⇌ Lkynr [bc] | several | - | - | -
Colon_EX_Lkynr(e)_[bc] | Lkynr [bc] → Colon_Lkynr [extracellular space] | several | - | - | -
Pancreas_EX_Lkynr(e)_[bc] | Lkynr [bc] → Pancreas_Lkynr [extracellular space] | several | - | - | -
Lung_EX_Lkynr(e)_[bc] | Lung_Lkynr [extracellular space] ⇌ Lkynr [bc] | several | - | - | -
Skin_EX_Lkynr(e)_[bc] | Skin_Lkynr [extracellular space] ⇌ Lkynr [bc] | several | - | - | -
sIEC_EX_Lkynr(e)_[bc] | Lkynr [bc] → sIEC_Lkynr [extracellular space] | several | - | - | -
sIEC_LKYNRtr | sIEC_Lkynr [extracellular space] ⇌ sIEC_Lkynr [cytosol] | several | - | SLC43A1 or SLC43A2 | -
sIEC_LKYNRtr[bpI] | sIEC_Lkynr [cytosol] → sIEC_Lkynr [bpI] | several | - | SLC43A1 or SLC43A2 | -
sIEC_EX_Lkynr[bpI]_[bp] | sIEC_Lkynr [bpI] → Lkynr [bp] | several | - | - | -
Urinarybladder_EX_Lkynr(e)_[bc] | Urinarybladder_Lkynr [extracellular space] ⇌ Lkynr [bc] | several | - | - | -
Adipocytes_EX_Lkynr(e)_[bc] | Adipocytes_Lkynr [extracellular space] ⇌ Lkynr [bc] | several | - | - | -
Thyroidgland_EX_Lkynr(e)_[bc] | Thyroidgland_Lkynr [extracellular space] ⇌ Lkynr [bc] | several | - | - | -
Pthyroidgland_EX_Lkynr(e)_[bc] | Pthyroidgland_Lkynr [extracellular space] ⇌ Lkynr [bc] | several | - | - | -
Nkcells_EX_Lkynr(e)_[bc] | Nkcells_Lkynr [extracellular space] ⇌ Lkynr [bc] | several | - | - | -
Platelet_EX_Lkynr(e)_[bc] | Platelet_Lkynr [extracellular space] ⇌ Lkynr [bc] | several | - | - | -
Scord_EX_Lkynr(e)_[csf] | Scord_Lkynr [extracellular space] ⇌ Lkynr [csf] | several | - | - | -
Brain_EX_Lkynr(e)_[csf] | Brain_Lkynr [extracellular space] ⇌ Lkynr [csf] | several | - | - | -
Liver_EX_xmp(e)_[bc] | Liver_xmp [extracellular space] ⇌ xmp [bc] | several | - | - | -
Kidney_EX_xmp(e)_[bc] | xmp [bc] → Kidney_xmp [extracellular space] | several | - | - | -
Kidney_XMPtr | Kidney_xmp [extracellular space] ⇌ Kidney_xmp [cytosol] | several | - | - | -
Kidney_EX_xmp(e)_[bcK] | Kidney_xmp [extracellular space] → Kidney_xmp [bcK] | several | - | - | -
Kidney_EX_xmp[bcK]_[bc] | Kidney_xmp [bcK] → xmp [bc] | several | - | - | -
Spleen_EX_xmp(e)_[bc] | Spleen_xmp [extracellular space] ⇌ xmp [bc] | several | - | - | -
Muscle_EX_xmp(e)_[bc] | Muscle_xmp [extracellular space] ⇌ xmp [bc] | several | - | - | -
Skin_EX_xmp(e)_[bc] | Skin_xmp [extracellular space] ⇌ xmp [bc] | several | - | - | -
Heart_EX_xmp(e)_[bc] | Heart_xmp [extracellular space] ⇌ xmp [bc] | several | - | - | -
Pthyroidgland_EX_xmp(e)_[bc] | Pthyroidgland_xmp [extracellular space] ⇌ xmp [bc] | several | - | - | -
Lung_EX_xmp(e)_[bc] | Lung_xmp [extracellular space] ⇌ xmp [bc] | several | - | - | -
Stomach_EX_xmp(e)_[bc] | Stomach_xmp [extracellular space] ⇌ xmp [bc] | several | - | - | -
BBB_XMP[CSF]upt | xmp [bc] → xmp [csf] | several | - | - | -
BBB_XMP[CSF]exp | xmp [csf] → xmp [bc] | several | - | - | -
Scord_EX_xmp(e)_[csf] | Scord_xmp [extracellular space] ⇌ xmp [csf] | several | - | - | -
Kidney_EX_xmp(e)_[u] | Kidney_xmp [extracellular space] → xmp [compartment u] | several | - | - | -
Liver_EX_3hanthrn(e)_[bc] | Liver_3hanthrn [extracellular space] ⇌ 3hanthrn [bc] | several | - | - | -
Colon_EX_3hanthrn(e)_[bc] | 3hanthrn [bc] → Colon_3hanthrn [extracellular space] | several | - | - | -
Colon_3ANTHRNtr | Colon_3hanthrn [extracellular space] ⇌ Colon_3hanthrn [cytosol] | several | - | - | -
Kidney_EX_3hanthrn(e)_[bc] | 3hanthrn [bc] → Kidney_3hanthrn [extracellular space] | several | - | - | -
Kidney_EX_3hanthrn(e)_[u] | Kidney_3hanthrn [extracellular space] → 3hanthrn [compartment u] | several | - | - | -
Kidney_EX_3hanthrn(e)_[bcK] | Kidney_3hanthrn [extracellular space] → Kidney_3hanthrn [bcK] | several | - | - | -
Kidney_EX_3hanthrn[bcK]_[bc] | Kidney_3hanthrn [bcK] → 3hanthrn [bc] | several | - | - | -
Spleen_EX_3hanthrn(e)_[bc] | Spleen_3hanthrn [extracellular space] ⇌ 3hanthrn [bc] | several | - | - | -
Testis_EX_3hanthrn(e)_[bc] | Testis_3hanthrn [extracellular space] ⇌ 3hanthrn [bc] | several | - | - | -
Prostate_EX_3hanthrn(e)_[bc] | Prostate_3hanthrn [extracellular space] ⇌ 3hanthrn [bc] | several | - | - | -
BBB_3HANTHRN[CSF]upt | 3hanthrn [bc] → 3hanthrn [csf] | several | - | - | -
Brain_EX_3hanthrn(e)_[csf] | Brain_3hanthrn [extracellular space] ⇌ 3hanthrn [csf] | several | - | - | -
BBB_3HANTHRN[CSF]exp | 3hanthrn [csf] → 3hanthrn [bc] | several | - | - | -
Agland_EX_3hanthrn(e)_[bc] | Agland_3hanthrn [extracellular space] ⇌ 3hanthrn [bc] | several | - | - | -
Liver_EX_udpglcur(e)_[bc] | Liver_udpglcur [extracellular space] ⇌ udpglcur [bc] | several | - | - | -
Colon_EX_udpglcur(e)_[bc] | udpglcur [bc] → Colon_udpglcur [extracellular space] | several | - | - | -
Pancreas_EX_udpglcur(e)_[bc] | udpglcur [bc] → Pancreas_udpglcur [extracellular space] | several | - | - | -
Pancreas_UDPGLCURtr | Pancreas_udpglcur [extracellular space] ⇌ Pancreas_udpglcur [cytosol] | several | - | - | -
Pancreas_UDPGLCAter | Pancreas_ump [cytosol] + Pancreas_udpglcur [endoplasmic reticulum] ⇌ Pancreas_udpglcur [cytosol] + Pancreas_ump [endoplasmic reticulum] | several | - | SLC35D1 | -
Pancreas_UDPGLCAtg | Pancreas_udpglcur [Golgi apparatus] + Pancreas_ump [cytosol] ⇌ Pancreas_udpglcur [cytosol] + Pancreas_ump [Golgi apparatus] | several | - | - | -
Pancreas_HAS1[luP] | Pancreas_uacgam [cytosol] + Pancreas_udpglcur [cytosol] → 2 Pancreas_h [cytosol] + 2 Pancreas_udp [cytosol] + Pancreas_ha_pre1 [luP] | several | - | HAS3 or HAS1 or HAS3 or HAS2 | -
Pancreas_HAS2[luP] | Pancreas_uacgam [cytosol] + Pancreas_udpglcur [cytosol] + Pancreas_ha_pre1 [luP] → 2 Pancreas_h [cytosol] + 2 Pancreas_udp [cytosol] + Pancreas_ha [luP] | several | - | HAS3 or HAS1 or HAS3 or HAS2 | -
Pancreas_EX_ha[luP]_[lu] | Pancreas_ha [luP] → ha [lu] | several | - | - | -
SI_EX_ha[lu]_[luSI] | ha [lu] → ha [luSI] | several | - | - | -
SI_EX_ha[luSI]_[luLI] | ha [luSI] → ha [luLI] | several | - | - | -
Pancreas_UDPtl | Pancreas_udp [cytosol] ⇌ Pancreas_udp [compartment l] | several | - | - | -
Pancreas_EX_ha_pre1[luP]_[lu] | Pancreas_ha_pre1 [luP] → ha_pre1 [lu] | several | - | - | -
SI_EX_ha_pre1[lu]_[luSI] | ha_pre1 [lu] → ha_pre1 [luSI] | several | - | - | -
SI_EX_ha_pre1[luSI]_[luLI] | ha_pre1 [luSI] → ha_pre1 [luLI] | several | - | - | -
Colon_EX_ha_pre1[luC]_[luLI] | ha_pre1 [luLI] → Colon_ha_pre1 [luC] | several | - | - | -
LI_EX_ha_pre1[luLI]_[fe] | ha_pre1 [luLI] → ha_pre1 [fe] | several | - | - | -
Pancreas_HAS1[bpP] | Pancreas_uacgam [cytosol] + Pancreas_udpglcur [cytosol] → 2 Pancreas_h [cytosol] + 2 Pancreas_udp [cytosol] + Pancreas_ha_pre1 [bpP] | several | - | HAS3 or HAS1 or HAS3 or HAS2 | -
Pancreas_HAS2[bpP] | Pancreas_uacgam [cytosol] + Pancreas_udpglcur [cytosol] + Pancreas_ha_pre1 [bpP] → 2 Pancreas_h [cytosol] + 2 Pancreas_udp [cytosol] + Pancreas_ha [bpP] | several | - | HAS3 or HAS1 or HAS3 or HAS2 | -
Pancreas_HAtly[bpP] | Pancreas_ha [bpP] → Pancreas_ha [compartment l] | several | - | - | -
Pancreas_EX_ha[bpP]_[bp] | Pancreas_ha [bpP] → ha [bp] | several | - | - | -
Liver_EX_ha[bpL]_[bp] | ha [bp] → Liver_ha [bpL] | several | - | - | -
Pancreas_EX_ha_pre1[bpP]_[bp] | Pancreas_ha_pre1 [bpP] → ha_pre1 [bp] | several | - | - | -
Liver_EX_ha_pre1[bpL]_[bp] | ha_pre1 [bp] → Liver_ha_pre1 [bpL] | several | - | - | -
Pancreas_r2519 | Pancreas_udpglcur [cytosol] ⇌ Pancreas_udpglcur [endoplasmic reticulum] | several | - | - | -
Pancreas_UDPGALtg | Pancreas_udpgal [cytosol] + Pancreas_ump [Golgi apparatus] ⇌ Pancreas_udpgal [Golgi apparatus] + Pancreas_ump [cytosol] | several | - | SLC35A2 | -
Pancreas_UDPXYLter | Pancreas_ump [endoplasmic reticulum] + Pancreas_udpxyl [cytosol] ⇌ Pancreas_ump [cytosol] + Pancreas_udpxyl [endoplasmic reticulum] | several | - | - | -
Pancreas_UDPXYLtg | Pancreas_ump [Golgi apparatus] + Pancreas_udpxyl [cytosol] ⇌ Pancreas_ump [cytosol] + Pancreas_udpxyl [Golgi apparatus] | several | - | SLC35B4 | -
Pancreas_UGALNACtg | Pancreas_ump [Golgi apparatus] + Pancreas_udpacgal [cytosol] ⇌ Pancreas_udpacgal [Golgi apparatus] + Pancreas_ump [cytosol] | several | - | SLC35A2 | -
Pancreas_UGLCNACtg | Pancreas_uacgam [cytosol] + Pancreas_ump [Golgi apparatus] ⇌ Pancreas_uacgam [Golgi apparatus] + Pancreas_ump [cytosol] | several | - | SLC35D2 | -
Pancreas_r0845 | Pancreas_uacgam [cytosol] + Pancreas_ump [endoplasmic reticulum] → Pancreas_ump [cytosol] + Pancreas_uacgam [endoplasmic reticulum] | several | - | SLC35A3 | -
Pancreas_HMR_6385 | Pancreas_udpgal [cytosol] + Pancreas_ump [endoplasmic reticulum] → Pancreas_ump [cytosol] + Pancreas_udpgal [endoplasmic reticulum] | several | - | SLC35A2 | -
Kidney_EX_udpglcur(e)_[bc] | udpglcur [bc] → Kidney_udpglcur [extracellular space] | several | - | - | -
Kidney_UDPGLCURtr | Kidney_udpglcur [extracellular space] ⇌ Kidney_udpglcur [cytosol] | several | - | - | -
Kidney_HAS1 | Kidney_uacgam [cytosol] + Kidney_udpglcur [cytosol] → 2 Kidney_h [cytosol] + 2 Kidney_udp [cytosol] + Kidney_ha_pre1 [extracellular space] | several | - | HAS3 or HAS1 or HAS3 or HAS2 | -
Kidney_UDPGLCAter | Kidney_ump [cytosol] + Kidney_udpglcur [endoplasmic reticulum] ⇌ Kidney_udpglcur [cytosol] + Kidney_ump [endoplasmic reticulum] | several | - | SLC35D1 | -
Kidney_UDPGLCAtg | Kidney_udpglcur [Golgi apparatus] + Kidney_ump [cytosol] ⇌ Kidney_udpglcur [cytosol] + Kidney_ump [Golgi apparatus] | several | - | - | -
Kidney_HAS1[bcK] | Kidney_uacgam [cytosol] + Kidney_udpglcur [cytosol] → 2 Kidney_h [cytosol] + 2 Kidney_udp [cytosol] + Kidney_ha_pre1 [bcK] | several | - | HAS3 or HAS1 or HAS3 or HAS2 | -
Kidney_EX_ha_pre1[bcK]_[bc] | Kidney_ha_pre1 [bcK] → ha_pre1 [bc] | several | - | - | -
Kidney_HAS2[bcK] | Kidney_uacgam [cytosol] + Kidney_udpglcur [cytosol] + Kidney_ha_pre1 [bcK] → 2 Kidney_h [cytosol] + 2 Kidney_udp [cytosol] + Kidney_ha [bcK] | several | - | HAS3 or HAS1 or HAS3 or HAS2 | -
Kidney_UDPGALtg | Kidney_udpgal [cytosol] + Kidney_ump [Golgi apparatus] ⇌ Kidney_udpgal [Golgi apparatus] + Kidney_ump [cytosol] | several | - | SLC35A2 | -
Kidney_UDPXYLter | Kidney_ump [endoplasmic reticulum] + Kidney_udpxyl [cytosol] ⇌ Kidney_ump [cytosol] + Kidney_udpxyl [endoplasmic reticulum] | several | - | - | -
Kidney_UDPXYLtg | Kidney_ump [Golgi apparatus] + Kidney_udpxyl [cytosol] ⇌ Kidney_ump [cytosol] + Kidney_udpxyl [Golgi apparatus] | several | - | SLC35B4 | -
Kidney_UGALNACtg | Kidney_ump [Golgi apparatus] + Kidney_udpacgal [cytosol] ⇌ Kidney_udpacgal [Golgi apparatus] + Kidney_ump [cytosol] | several | - | SLC35A2 | -
Kidney_UGLCNACtg | Kidney_uacgam [cytosol] + Kidney_ump [Golgi apparatus] ⇌ Kidney_uacgam [Golgi apparatus] + Kidney_ump [cytosol] | several | - | SLC35D2 | -
Kidney_HMR_6385 | Kidney_udpgal [cytosol] + Kidney_ump [endoplasmic reticulum] → Kidney_ump [cytosol] + Kidney_udpgal [endoplasmic reticulum] | several | - | SLC35A2 | -
Kidney_EX_udpglcur(e)_[bcK] | Kidney_udpglcur [extracellular space] → Kidney_udpglcur [bcK] | several | - | - | -
Kidney_EX_udpglcur[bcK]_[bc] | Kidney_udpglcur [bcK] → udpglcur [bc] | several | - | - | -
Spleen_EX_udpglcur(e)_[bc] | Spleen_udpglcur [extracellular space] ⇌ udpglcur [bc] | several | - | - | -
Lung_EX_udpglcur(e)_[bc] | Lung_udpglcur [extracellular space] ⇌ udpglcur [bc] | several | - | - | -
Muscle_EX_udpglcur(e)_[bc] | Muscle_udpglcur [extracellular space] ⇌ udpglcur [bc] | several | - | - | -
Skin_EX_udpglcur(e)_[bc] | Skin_udpglcur [extracellular space] ⇌ udpglcur [bc] | several | - | - | -
Adipocytes_EX_udpglcur(e)_[bc] | Adipocytes_udpglcur [extracellular space] ⇌ udpglcur [bc] | several | - | - | -
Retina_EX_udpglcur(e)_[bc] | Retina_udpglcur [extracellular space] ⇌ udpglcur [bc] | several | - | - | -
Heart_EX_udpglcur(e)_[bc] | Heart_udpglcur [extracellular space] ⇌ udpglcur [bc] | several | - | - | -
Agland_EX_udpglcur(e)_[bc] | Agland_udpglcur [extracellular space] ⇌ udpglcur [bc] | several | - | - | -
Urinarybladder_EX_udpglcur(e)_[bc] | Urinarybladder_udpglcur [extracellular space] ⇌ udpglcur [bc] | several | - | - | -
Thyroidgland_EX_udpglcur(e)_[bc] | Thyroidgland_udpglcur [extracellular space] ⇌ udpglcur [bc] | several | - | - | -
Pthyroidgland_EX_udpglcur(e)_[bc] | Pthyroidgland_udpglcur [extracellular space] ⇌ udpglcur [bc] | several | - | - | -
Stomach_EX_udpglcur(e)_[bc] | Stomach_udpglcur [extracellular space] ⇌ udpglcur [bc] | several | - | - | -
Testis_EX_udpglcur(e)_[bc] | Testis_udpglcur [extracellular space] ⇌ udpglcur [bc] | several | - | - | -
Prostate_EX_udpglcur(e)_[bc] | Prostate_udpglcur [extracellular space] ⇌ udpglcur [bc] | several | - | - | -
Bcells_EX_udpglcur(e)_[bc] | Bcells_udpglcur [extracellular space] ⇌ udpglcur [bc] | several | - | - | -
CD4Tcells_EX_udpglcur(e)_[bc] | CD4Tcells_udpglcur [extracellular space] ⇌ udpglcur [bc] | several | - | - | -
Nkcells_EX_udpglcur(e)_[bc] | Nkcells_udpglcur [extracellular space] ⇌ udpglcur [bc] | several | - | - | -
Monocyte_EX_udpglcur(e)_[bc] | Monocyte_udpglcur [extracellular space] ⇌ udpglcur [bc] | several | - | - | -
Platelet_EX_udpglcur(e)_[bc] | Platelet_udpglcur [extracellular space] ⇌ udpglcur [bc] | several | - | - | -
RBC_EX_udpglcur(e)_[bc] | RBC_udpglcur [extracellular space] ⇌ udpglcur [bc] | several | - | - | -
Kidney_EX_udpglcur(e)_[u] | Kidney_udpglcur [extracellular space] → udpglcur [compartment u] | several | - | - | -
Liver_EX_nicrnt(e)_[bc] | Liver_nicrnt [extracellular space] ⇌ nicrnt [bc] | several | - | - | -

Subsystem: Transport